L_acidophilus_La_14 (BioSystemsUM/lab_models): genome-scale metabolic model of an organism or community that the file does not name
File iCC470.xml in the GitHub repository BioSystemsUM/lab_models.

The model has 677 reactions, 574 metabolites and 470 genes. Metabolites by compartment: cytoplasm 468, extracellular 106.
The model file names no subsystems; reactions are grouped by the subsystem or pathway that their identifiers have in BiGG, VMH, KEGG or MetaCyc, so a group may be only a fragment of its pathway.

Subsystems (reactions, genes):
- Transport: 119, 103
- Exchange and demand reactions: 107, 0
- Nucleotide Salvage Pathway: 60, 31
- Reactions with no subsystem: 53, 70
- Cofactor and Prosthetic Group Biosynthesis: 33, 31
- Alternate Carbon Metabolism: 23, 36
- Purine and Pyrimidine Biosynthesis: 21, 20
- Pyrimidine metabolism: 19, 6
- tRNA charging: 19, 22
- Glycolysis / Gluconeogenesis: 14, 17
- Methionine Metabolism: 13, 10
- Cell Envelope Biosynthesis: 13, 14
- Galactose metabolism: 13, 11
- Pentose phosphate pathway: 10, 10
- Arginine and proline metabolism: 8, 5
- Purine metabolism: 8, 7
- Alanine and Aspartate Metabolism: 6, 7
- Pyruvate metabolism: 6, 8
- Fatty acid biosynthesis: 6, 1
- Glycerophospholipid metabolism: 5, 6
- Carbohydrates and related molecules: 5, 13
- Glutathione metabolism: 5, 2
- Folate Metabolism: 5, 6
- Cysteine Metabolism: 4, 3
- Starch and sucrose metabolism: 4, 4
- Threonine and Lysine Metabolism: 4, 4
- Membrane Lipid Metabolism: 3, 2
- Amino acids and related molecules: 3, 6
- Valine, leucine, and isoleucine metabolism: 3, 1
- Steroid biosynthesis: 3, 3
- Glyoxylate Metabolism: 3, 3
- Anaplerotic Reactions: 3, 3
- Glutamate metabolism: 3, 12
- Lysine biosynthesis: 3, 4
- Glycine, serine and threonine metabolism: 3, 4
- Nucleotides: 2, 2
- Tyrosine, Tryptophan, and Phenylalanine Metabolism: 2, 1
- Vitamin B6 metabolism: 2, 1
- Membrane bioenergetics: 2, 5
- Porphyrin and chlorophyll metabolism: 2, 1
- NAD Metabolism: 2, 4
- Cell Wall/Membrane/Envelope Metabolism: 2, 2
- Citric Acid Cycle: 2, 3
- Amino Acid Metabolism: 2, 3
- Cholesterol metabolism: 2, 2
- Fructose and mannose metabolism: 2, 2
- Amino acid metabolism: Lysine biosynthesis: 2, 2
- Oxidative Phosphorylation: 2, 4
- Butanoate metabolism: 2, 1
- Nucleotides and nucleic acids: 2, 4
- Folate biosynthesis: 2, 1
- Thiamine metabolism: 2, 3
- Biosynthesis of steroids: 2, 2
- Sterol Biosynthesis: 2, 2
- Glycine, serine and threonine metabolism;Lysine biosynthesis: 2, 3
- Pantothenate and CoA biosynthesis: 1, 1
- Alanine, aspartate and glutamate metabolism: 1, 1
- Iron uptake and metabolism: 1, 1
- Amino sugar and nucleotide sugar metabolism: 1, 1
- UREA CYCLE: 1, 1
- Cysteine and methionine metabolism: 1, 1
- Other function: 1, 2
- Histidine metabolism: 1, 2
- Glyoxylate and dicarboxylate metabolism: 1, 1
- CoA Catabolism: 1, 1
- Valine, leucine and isoleucine degradation: 1, 1
- Carbon fixation: 1, 1
- Cofactor and Prosthetic Group Metabolism: 1, 3
- Nucleotide Metabolism: 1, 1
- tRNA Metabolism: 1, 1
- Nicotinate and nicotinamide metabolism: 1, 1
- Alanine and aspartate metabolism;Nitrogen metabolism: 1, 1
- Pyruvate Met: 1, 1
- Methylglyoxal Metabolism: 1, 5
- Biomass and maintenance functions: 1, 4
- Glycine and Serine Metabolism: 1, 1
- Urea cycle/amino group metabolism: 1, 2
- Teichoic acid biosynthesis: 1, 1
- Sulfur metabolism: 1, 1
- Other Amino Acid Metabolism: 1, 2
- Raffinose Metabolism: 1, 2
- Carbohydrate Metabolism: 1, 1

Biomass reaction e-Biomass reaction L acidophilus: 0.145 e-Peptidoglycan + 0.114 e-Exopolysaccharide + 0.08 e-Lipoteichoic acid + 0.138 e-Teichoic acid + 21.37 ATP + 0.066 e-Cofactor + 0.019 e-DNA + 0.063 e-Lipid + 0.285 e-Protein + 0.09 e-RNA + 21.37 H2O => 21.37 ADP + e-Biomass + 21.37 H+ + 21.37 Phosphate